Biosynthesis of cofactors - Coniophora puteana
KEGG pathway cput01240
Organism: Coniophora puteana (Eukaryotes > Fungi > Basidiomycetes > Agaricomycetes)
The steps and any description are KEGG's general ones. This genome's genes are matched to them by orthology.
Class: Pathway map

Heme biosynthesis, animals and fungi, glycine => heme (module M00868, complete in this genome):
1. Glycine => 5-Aminolevulinate. Succinyl-CoA + Glycine <=> 5-Aminolevulinate + CoA + CO2 (R00830, EC 2.3.1.37). Catalysed by 5-aminolevulinate synthase: CONPUDRAFT_165123.
2. 5-Aminolevulinate => Porphobilinogen. 2 5-Aminolevulinate <=> Porphobilinogen + 2 H2O (R00036, EC 4.2.1.24). Catalysed by porphobilinogen synthase: CONPUDRAFT_81027.
3. Porphobilinogen => Hydroxymethylbilane. 4 Porphobilinogen + H2O <=> Hydroxymethylbilane + 4 Ammonia (R00084, EC 2.5.1.61). Catalysed by hydroxymethylbilane synthase: CONPUDRAFT_133778.
4. Hydroxymethylbilane => Uroporphyrinogen III. Hydroxymethylbilane <=> Uroporphyrinogen III + H2O (R03165, EC 4.2.1.75). Catalysed by uroporphyrinogen-III synthase: CONPUDRAFT_158015.
5. Uroporphyrinogen III => Coproporphyrinogen III. Uroporphyrinogen III <=> Coproporphyrinogen III + 4 CO2 (R03197, EC 4.1.1.37). Catalysed by uroporphyrinogen decarboxylase: CONPUDRAFT_165094.
6. Coproporphyrinogen III => Protoporphyrinogen IX. Coproporphyrinogen III + Oxygen <=> Protoporphyrinogen IX + 2 CO2 + 2 H2O (R03220, EC 1.3.3.3). Catalysed by coproporphyrinogen III oxidase: CONPUDRAFT_82420, CONPUDRAFT_99760.
7. Protoporphyrinogen IX => Protoporphyrin. Protoporphyrinogen IX + 3 Oxygen <=> Protoporphyrin + 3 Hydrogen peroxide (R03222, EC 1.3.3.4). Catalysed by protoporphyrinogen/coproporphyrinogen III oxidase: CONPUDRAFT_138722.
8. Protoporphyrin => Heme. Protoporphyrin + Fe2+ <=> Heme + 2 H+ (R00310, EC 4.98.1.1). Catalysed by protoporphyrin/coproporphyrin ferrochelatase: CONPUDRAFT_51964.

De novo pyrimidine biosynthesis, glutamine (+ PRPP) => UMP (module M00051, complete in this genome):
1. L-Glutamine => Carbamoyl phosphate. 2 ATP + L-Glutamine + HCO3- + H2O <=> 2 ADP + Orthophosphate + L-Glutamate + Carbamoyl phosphate (R00575, EC 6.3.5.5). Catalysed by carbamoyl-phosphate synthase large subunit: CONPUDRAFT_57746; carbamoyl-phosphate synthase small subunit: CONPUDRAFT_53089; carbamoyl-phosphate synthase / aspartate carbamoyltransferase: CONPUDRAFT_109182.
2. Carbamoyl phosphate => N-Carbamoyl-L-aspartate. Carbamoyl phosphate + L-Aspartate <=> Orthophosphate + N-Carbamoyl-L-aspartate (R01397, EC 2.1.3.2). Catalysed by carbamoyl-phosphate synthase / aspartate carbamoyltransferase: CONPUDRAFT_109182.
3. N-Carbamoyl-L-aspartate => (S)-Dihydroorotate. (S)-Dihydroorotate + H2O <=> N-Carbamoyl-L-aspartate (R01993, EC 3.5.2.3). Catalysed by dihydroorotase: CONPUDRAFT_139600.
4. (S)-Dihydroorotate => Orotate. (S)-Dihydroorotate + Fumarate <=> Orotate + Succinate (R01867, EC 1.3.98.1). Catalysed by dihydroorotate dehydrogenase (fumarate): CONPUDRAFT_148446. Alternatively: (S)-Dihydroorotate + Quinone <=> Orotate + Hydroquinone (R01868, EC 1.3.5.2). Catalysed by dihydroorotate dehydrogenase: CONPUDRAFT_138438.
5. Orotate + 5-Phospho-alpha-D-ribose 1-diphosphate => Orotidine 5'-phosphate. Orotidine 5'-phosphate + Diphosphate <=> Orotate + 5-Phospho-alpha-D-ribose 1-diphosphate (R01870, EC 2.4.2.10). Catalysed by orotate phosphoribosyltransferase: CONPUDRAFT_85836.
6. Orotidine 5'-phosphate => UMP. Orotidine 5'-phosphate <=> UMP + CO2 (R00965, EC 4.1.1.23). Catalysed by orotidine-5'-phosphate decarboxylase: CONPUDRAFT_89543.

Adenine ribonucleotide biosynthesis, IMP => ADP,ATP (module M00049, complete in this genome):
1. IMP => N6-(1,2-Dicarboxyethyl)-AMP. GTP + IMP + L-Aspartate <=> GDP + Orthophosphate + N6-(1,2-Dicarboxyethyl)-AMP (R01135, EC 6.3.4.4). Catalysed by adenylosuccinate synthase: CONPUDRAFT_96940.
2. N6-(1,2-Dicarboxyethyl)-AMP => AMP. N6-(1,2-Dicarboxyethyl)-AMP <=> Fumarate + AMP (R01083, EC 4.3.2.2). Catalysed by adenylosuccinate lyase: CONPUDRAFT_112690.
3. AMP => ADP. ATP + AMP <=> 2 ADP (R00127, EC 2.7.4.3). Catalysed by adenylate kinase: CONPUDRAFT_98659; adenylate kinase: CONPUDRAFT_115065. Alternatively: Nucleoside triphosphate + AMP <=> NDP + ADP (R00333, EC 2.7.4.10). Catalysed by nucleoside-triphosphate--adenylate kinase: CONPUDRAFT_97886.
4. ADP => ATP. ATP + NDP <=> ADP + Nucleoside triphosphate (R00331, EC 2.7.4.6). Catalysed by nucleoside-diphosphate kinase: CONPUDRAFT_117975.

Pyrimidine ribonucleotide biosynthesis, UMP => UDP/UTP,CDP/CTP (module M00052, complete in this genome):
1. UMP <=> UDP. ATP + UMP <=> ADP + UDP (R00158, EC 2.7.4.14). Catalysed by UMP-CMP kinase: CONPUDRAFT_87771.
2. UDP <=> UTP. ATP + UDP <=> ADP + UTP (R00156, EC 2.7.4.6). Catalysed by nucleoside-diphosphate kinase: CONPUDRAFT_117975.
3. UTP => CTP. ATP + UTP + Ammonia <=> ADP + Orthophosphate + CTP (R00571, EC 6.3.4.2). Catalysed by CTP synthase: CONPUDRAFT_139116. Alternatively: ATP + UTP + L-Glutamine + H2O <=> ADP + Orthophosphate + CTP + L-Glutamate (R00573, EC 6.3.4.2). Catalysed by CTP synthase: CONPUDRAFT_139116.
4. CTP <=> CDP. ATP + CDP <=> ADP + CTP (R00570, EC 2.7.4.6). Catalysed by nucleoside-diphosphate kinase: CONPUDRAFT_117975.

Coenzyme A biosynthesis, pantothenate => CoA (module M00120, complete in this genome):
1. Pantothenate => D-4'-Phosphopantothenate. ATP + Pantothenate <=> ADP + D-4'-Phosphopantothenate (R03018, EC 2.7.1.33). Catalysed by type II pantothenate kinase: CONPUDRAFT_161747.
2. D-4'-Phosphopantothenate => (R)-4'-Phosphopantothenoyl-L-cysteine. ATP + D-4'-Phosphopantothenate + L-Cysteine <=> AMP + Diphosphate + (R)-4'-Phosphopantothenoyl-L-cysteine (R04230, EC 6.3.2.51). Catalysed by phosphopantothenate---cysteine ligase (ATP): CONPUDRAFT_60642.
3. (R)-4'-Phosphopantothenoyl-L-cysteine => Pantetheine 4'-phosphate. (R)-4'-Phosphopantothenoyl-L-cysteine <=> Pantetheine 4'-phosphate + CO2 (R03269, EC 4.1.1.36). Catalysed by phosphopantothenoylcysteine decarboxylase: CONPUDRAFT_67276.
4. Pantetheine 4'-phosphate => Dephospho-CoA. ATP + Pantetheine 4'-phosphate <=> Diphosphate + Dephospho-CoA (R03035, EC 2.7.7.3). Catalysed by pantetheine-phosphate adenylyltransferase: CONPUDRAFT_79673.
5. Dephospho-CoA => CoA. ATP + Dephospho-CoA <=> ADP + CoA (R00130, EC 2.7.1.24). Catalysed by dephospho-CoA kinase: CONPUDRAFT_78350.

Biotin biosynthesis, pimeloyl-ACP/CoA => biotin (module M00123, complete in this genome):
1. Pimeloyl-[acyl-carrier protein] => 8-Amino-7-oxononanoate. Pimeloyl-[acyl-carrier protein] + L-Alanine <=> 8-Amino-7-oxononanoate + Acyl-carrier protein + CO2 (R10124, EC 2.3.1.47). Catalysed by 8-amino-7-oxononanoate synthase: CONPUDRAFT_107862, CONPUDRAFT_80373.
2. New starting compound: Pimeloyl-CoA => 8-Amino-7-oxononanoate. Pimeloyl-CoA + L-Alanine <=> 8-Amino-7-oxononanoate + CoA + CO2 (R03210, EC 2.3.1.47). Catalysed by 8-amino-7-oxononanoate synthase: CONPUDRAFT_107862, CONPUDRAFT_80373.
3. 8-Amino-7-oxononanoate => 7,8-Diaminononanoate. S-Adenosyl-L-methionine + 8-Amino-7-oxononanoate <=> S-Adenosyl-4-methylthio-2-oxobutanoate + 7,8-Diaminononanoate (R03231, EC 2.6.1.62). Catalysed by bifunctional dethiobiotin synthetase / spermidine---8-amino-7-oxononanoate transaminase: CONPUDRAFT_100025.
4. 7,8-Diaminononanoate => Dethiobiotin. ATP + 7,8-Diaminononanoate + CO2 <=> ADP + Orthophosphate + Dethiobiotin (R03182, EC 6.3.3.3). Catalysed by bifunctional dethiobiotin synthetase / spermidine---8-amino-7-oxononanoate transaminase: CONPUDRAFT_100025.
5. Dethiobiotin => Biotin. Dethiobiotin + Sulfur donor + 2 S-Adenosyl-L-methionine + 2 e- + 2 H+ <=> Biotin + 2 L-Methionine + 2 5'-Deoxyadenosine (R01078, EC 2.8.1.6). Catalysed by biotin synthase: CONPUDRAFT_86403.

C1-unit interconversion, eukaryotes (module M00141, complete in this genome):
1. Tetrahydrofolate => 5,10-Methylenetetrahydrofolate. 5,10-Methylenetetrahydrofolate + Glycine + H2O <=> Tetrahydrofolate + L-Serine (R00945, EC 2.1.2.1). Catalysed by glycine hydroxymethyltransferase: CONPUDRAFT_84283.
2. 5,10-Methylenetetrahydrofolate <=> 5,10-Methenyltetrahydrofolate. 5,10-Methylenetetrahydrofolate + NADP+ <=> 5,10-Methenyltetrahydrofolate + NADPH (R01220, EC 1.5.1.5). Catalysed by methylenetetrahydrofolate dehydrogenase (NADP+) / methenyltetrahydrofolate cyclohydrolase / formyltetrahydrofolate synthetase: CONPUDRAFT_49023.
3. 5,10-Methenyltetrahydrofolate <=> 10-Formyltetrahydrofolate. 5,10-Methenyltetrahydrofolate + H2O <=> 10-Formyltetrahydrofolate + H+ (R01655, EC 3.5.4.9). Catalysed by methylenetetrahydrofolate dehydrogenase (NADP+) / methenyltetrahydrofolate cyclohydrolase / formyltetrahydrofolate synthetase: CONPUDRAFT_49023.
4. 10-Formyltetrahydrofolate => Tetrahydrofolate. Tetrahydrofolate + Formate + ATP <=> ADP + Orthophosphate + 10-Formyltetrahydrofolate (R00943, EC 6.3.4.3). Catalysed by methylenetetrahydrofolate dehydrogenase (NADP+) / methenyltetrahydrofolate cyclohydrolase / formyltetrahydrofolate synthetase: CONPUDRAFT_49023.

Lipoic acid biosynthesis, eukaryotes, octanoyl-ACP => dihydrolipoyl-H (module M00882, complete in this genome):
1. Octanoyl-[acp] => [Glycine cleavage system H]-N6-octanoyl-L-lysine. Octanoyl-[acp] + Glycine cleavage system H <=> [Glycine cleavage system H]-N6-octanoyl-L-lysine + Acyl-carrier protein (R12428, EC 2.3.1.181). Catalysed by lipoyl(octanoyl) transferase 2: CONPUDRAFT_161126.
2. [Glycine cleavage system H]-N6-octanoyl-L-lysine => Dihydrolipoylprotein. [Glycine cleavage system H]-N6-octanoyl-L-lysine + [Fe-S] cluster scaffold protein carrying a [4Fe-4S]2+ cluster + 2 S-Adenosyl-L-methionine + 2 Reduced [2Fe-2S] ferredoxin + 8 H+ <=> Dihydrolipoylprotein + [Fe-S] cluster scaffold protein + 2 Hydrogen sulfide + 4 Fe2+ + 2 L-Methionine + 2 5'-Deoxyadenosine + 2 Oxidized [2Fe-2S] ferredoxin (R12424, EC 2.8.1.8). Catalysed by lipoyl synthase: CONPUDRAFT_95253.

Riboflavin biosynthesis, fungi, GTP => riboflavin/FMN/FAD (module M00911, partly present):
1. GTP => 2,5-Diamino-6-(5-phospho-D-ribosylamino)pyrimidin-4(3H)-one. GTP + 4 H2O <=> Formate + 2,5-Diamino-6-(5-phospho-D-ribosylamino)pyrimidin-4(3H)-one + 2 Orthophosphate (R00425, EC 3.5.4.25). Catalysed by GTP cyclohydrolase II: CONPUDRAFT_30497.
2. 2,5-Diamino-6-(5-phospho-D-ribosylamino)pyrimidin-4(3H)-one => 2,5-Diamino-6-(5-phospho-D-ribitylamino)pyrimidin-4(3H)-one. 2,5-Diamino-6-(5-phospho-D-ribosylamino)pyrimidin-4(3H)-one + NADH + H+ <=> 2,5-Diamino-6-(5-phospho-D-ribitylamino)pyrimidin-4(3H)-one + NAD+ (R09375, EC 1.1.1.302). Catalysed by 2,5-diamino-6-(ribosylamino)-4(3H)-pyrimidinone 5'-phosphate reductase: CONPUDRAFT_33109. Alternatively: 2,5-Diamino-6-(5-phospho-D-ribosylamino)pyrimidin-4(3H)-one + NADPH + H+ <=> 2,5-Diamino-6-(5-phospho-D-ribitylamino)pyrimidin-4(3H)-one + NADP+ (R09376, EC 1.1.1.302). Catalysed by 2,5-diamino-6-(ribosylamino)-4(3H)-pyrimidinone 5'-phosphate reductase: CONPUDRAFT_33109.
3. 2,5-Diamino-6-(5-phospho-D-ribitylamino)pyrimidin-4(3H)-one => 5-Amino-6-(5'-phospho-D-ribitylamino)uracil. Reaction R09377. No gene is listed for this step.
4. 5-Amino-6-(5'-phospho-D-ribitylamino)uracil => 5-Amino-6-(1-D-ribitylamino)uracil. Reaction R07280. No gene is listed for this step.
5. New starting compound: D-Ribulose 5-phosphate => L-3,4-Dihydroxybutan-2-one 4-phosphate. Reaction R07281. No gene is listed for this step.
6. 5-Amino-6-(1-D-ribitylamino)uracil + L-3,4-Dihydroxybutan-2-one 4-phosphate => 6,7-Dimethyl-8-(D-ribityl)lumazine. 5-Amino-6-(1-D-ribitylamino)uracil + L-3,4-Dihydroxybutan-2-one 4-phosphate <=> 6,7-Dimethyl-8-(D-ribityl)lumazine + 2 H2O + Orthophosphate (R04457, EC 2.5.1.78). Catalysed by 6,7-dimethyl-8-ribityllumazine synthase: CONPUDRAFT_116973.
7. 6,7-Dimethyl-8-(D-ribityl)lumazine => Riboflavin. 2 6,7-Dimethyl-8-(D-ribityl)lumazine <=> Riboflavin + 5-Amino-6-(1-D-ribitylamino)uracil (R00066, EC 2.5.1.9). Catalysed by riboflavin synthase: CONPUDRAFT_115911.
8. Riboflavin => FMN. ATP + Riboflavin <=> ADP + FMN (R00549, EC 2.7.1.26). Catalysed by riboflavin kinase: CONPUDRAFT_82005.
9. FMN => FAD. ATP + FMN <=> Diphosphate + FAD (R00161, EC 2.7.7.2). Catalysed by FAD synthetase: CONPUDRAFT_138032.

NAD biosynthesis, tryptophan => quinolinate => NAD (module M00912, partly present):
1. L-Tryptophan => L-Formylkynurenine. L-Tryptophan + Oxygen <=> L-Formylkynurenine (R00678, EC 1.13.11.52). Catalysed by indoleamine 2,3-dioxygenase: CONPUDRAFT_135908, CONPUDRAFT_135912, CONPUDRAFT_48837.
2. L-Formylkynurenine => L-Kynurenine. Reaction R01959. No gene is listed for this step.
3. L-Kynurenine => 3-Hydroxy-L-kynurenine. L-Kynurenine + Oxygen + NADPH + H+ <=> 3-Hydroxy-L-kynurenine + NADP+ + H2O (R01960, EC 1.14.13.9). Catalysed by kynurenine 3-monooxygenase: CONPUDRAFT_97613.
4. 3-Hydroxy-L-kynurenine => 3-Hydroxyanthranilate. 3-Hydroxy-L-kynurenine + H2O <=> 3-Hydroxyanthranilate + L-Alanine (R02668, EC 3.7.1.3). Catalysed by kynureninase: CONPUDRAFT_97615.
5. 3-Hydroxyanthranilate => 2-Amino-3-carboxymuconate semialdehyde. 3-Hydroxyanthranilate + Oxygen <=> 2-Amino-3-carboxymuconate semialdehyde (R02665, EC 1.13.11.6). Catalysed by 3-hydroxyanthranilate 3,4-dioxygenase: CONPUDRAFT_131362, CONPUDRAFT_139862.
6. 2-Amino-3-carboxymuconate semialdehyde => Quinolinate. Quinolinate + H2O <=> 2-Amino-3-carboxymuconate semialdehyde (R04293). Non-enzymatic.
7. Quinolinate => Nicotinate D-ribonucleotide. Nicotinate D-ribonucleotide + Diphosphate + CO2 <=> Quinolinate + 5-Phospho-alpha-D-ribose 1-diphosphate (R03348, EC 2.4.2.19). Catalysed by nicotinate-nucleotide pyrophosphorylase (carboxylating): CONPUDRAFT_123197.
8. Nicotinate D-ribonucleotide => Deamino-NAD+. ATP + Nicotinate D-ribonucleotide <=> Diphosphate + Deamino-NAD+ (R03005, EC 2.7.7.1, 2.7.7.18). Catalysed by nicotinamide mononucleotide adenylyltransferase: CONPUDRAFT_125134.
9. Deamino-NAD+ => NAD+. ATP + Deamino-NAD+ + L-Glutamine + H2O <=> AMP + Diphosphate + NAD+ + L-Glutamate (R00257, EC 6.3.5.1). Catalysed by NAD+ synthase (glutamine-hydrolysing): CONPUDRAFT_167060.

Heme biosynthesis, bacteria, glutamyl-tRNA => coproporphyrin III => heme (module M00926, partly present):
1. L-Glutamyl-tRNA(Glu) => (S)-4-Amino-5-oxopentanoate. Reaction R04109. No gene is listed for this step.
2. (S)-4-Amino-5-oxopentanoate => 5-Aminolevulinate. Reaction R02272. No gene is listed for this step.
3. 5-Aminolevulinate => Porphobilinogen. Reaction R00036 (CONPUDRAFT_81027), as in step 2 of module M00868.
4. Porphobilinogen => Hydroxymethylbilane. Reaction R00084 (CONPUDRAFT_133778), as in step 3 of module M00868.
5. Hydroxymethylbilane => Uroporphyrinogen III. Reaction R03165 (CONPUDRAFT_158015), as in step 4 of module M00868.
6. Uroporphyrinogen III => Coproporphyrinogen III. Reaction R03197 (CONPUDRAFT_165094), as in step 5 of module M00868.
7. Coproporphyrinogen III => Coproporphyrin III. Coproporphyrinogen III + 3 Oxygen <=> Coproporphyrin III + 3 Hydrogen peroxide (R04178, EC 1.3.3.15). Catalysed by protoporphyrinogen/coproporphyrinogen III oxidase: CONPUDRAFT_138722.
8. Coproporphyrin III => Fe-coproporphyrin III. Fe-coproporphyrin III + 2 H+ <=> Coproporphyrin III + Fe2+ (R11329, EC 4.99.1.9). Catalysed by protoporphyrin/coproporphyrin ferrochelatase: CONPUDRAFT_51964.
9. Fe-coproporphyrin III => Heme. Reaction R11522. No gene is listed for this step.

Ubiquinone biosynthesis, eukaryotes, 4-hydroxybenzoate + polyprenyl-PP => ubiquinone (module M00128, partly present):
1. 4-Hydroxybenzoate + all-trans-Polyprenyl diphosphate => 4-Hydroxy-3-polyprenylbenzoate. all-trans-Polyprenyl diphosphate + 4-Hydroxybenzoate <=> 4-Hydroxy-3-polyprenylbenzoate + Diphosphate (R05000, EC 2.5.1.39). Catalysed by 4-hydroxybenzoate polyprenyltransferase: CONPUDRAFT_123348, CONPUDRAFT_44583, CONPUDRAFT_58783.
2. 4-Hydroxy-3-polyprenylbenzoate => 3,4-Dihydroxy-5-polyprenylbenzoate. Reaction R08770. No gene is listed for this step.
3. 3,4-Dihydroxy-5-polyprenylbenzoate => 3-Methoxy-4-hydroxy-5-polyprenylbenzoate. 3,4-Dihydroxy-5-polyprenylbenzoate + S-Adenosyl-L-methionine <=> 3-Methoxy-4-hydroxy-5-polyprenylbenzoate + S-Adenosyl-L-homocysteine (R08771, EC 2.1.1.114). Catalysed by polyprenyldihydroxybenzoate methyltransferase / 3-demethylubiquinol 3-O-methyltransferase: CONPUDRAFT_167122.
4. 3-Methoxy-4-hydroxy-5-polyprenylbenzoate => 2-Polyprenyl-6-methoxyphenol. 3-Methoxy-4-hydroxy-5-polyprenylbenzoate <=> 2-Polyprenyl-6-methoxyphenol + CO2 (R08772, EC 4.1.1.130). Catalysed by 4-hydroxy-3-methoxy-5-polyprenylbenzoate decarboxylase: CONPUDRAFT_151420.
5. 2-Polyprenyl-6-methoxyphenol => 2-Methoxy-6-all-trans-polyprenyl-1,4-benzoquinol. Reaction R13426. No gene is listed for this step.
6. 2-Methoxy-6-all-trans-polyprenyl-1,4-benzoquinol => 5-Methoxy-2-methyl-3-(all-trans-polyprenyl)benzene-1,4-diol. S-Adenosyl-L-methionine + 2-Methoxy-6-all-trans-polyprenyl-1,4-benzoquinol <=> S-Adenosyl-L-homocysteine + 5-Methoxy-2-methyl-3-(all-trans-polyprenyl)benzene-1,4-diol (R09737, EC 2.1.1.201). Catalysed by 2-methoxy-6-polyprenyl-1,4-benzoquinol methylase: CONPUDRAFT_123734.
7. 5-Methoxy-2-methyl-3-(all-trans-polyprenyl)benzene-1,4-diol => 2-Polyprenyl-3-methyl-6-methoxy-1,4-benzoquinone. Reaction R13456. No gene is listed for this step.
8. 2-Polyprenyl-3-methyl-6-methoxy-1,4-benzoquinone => 2-Polyprenyl-3-methyl-5-hydroxy-6-methoxy-1,4-benzoquinone. Reaction R13408. No gene is listed for this step.
9. 2-Polyprenyl-3-methyl-5-hydroxy-6-methoxy-1,4-benzoquinone => Ubiquinone. 2-Polyprenyl-3-methyl-5-hydroxy-6-methoxy-1,4-benzoquinone + S-Adenosyl-L-methionine <=> Ubiquinone + S-Adenosyl-L-homocysteine (R08781, EC 2.1.1.64). Catalysed by polyprenyldihydroxybenzoate methyltransferase / 3-demethylubiquinol 3-O-methyltransferase: CONPUDRAFT_167122.

Siroheme biosynthesis, glutamyl-tRNA => siroheme (module M00846, partly present):
1. L-Glutamyl-tRNA(Glu) => (S)-4-Amino-5-oxopentanoate. Reaction R04109. No gene is listed for this step.
2. (S)-4-Amino-5-oxopentanoate => 5-Aminolevulinate. Reaction R02272. No gene is listed for this step.
3. 5-Aminolevulinate => Porphobilinogen. Reaction R00036 (CONPUDRAFT_81027), as in step 2 of module M00868.
4. Porphobilinogen => Hydroxymethylbilane. Reaction R00084 (CONPUDRAFT_133778), as in step 3 of module M00868.
5. Hydroxymethylbilane => Uroporphyrinogen III. Reaction R03165 (CONPUDRAFT_158015), as in step 4 of module M00868.
6. Uroporphyrinogen III => Precorrin 2. Reaction R03194. No gene is listed for this step.
7. Precorrin 2 => Sirohydrochlorin. Precorrin 2 + NAD+ <=> Sirohydrochlorin + NADH + H+ (R03947, EC 1.3.1.76). Catalysed by precorrin-2 dehydrogenase / sirohydrochlorin ferrochelatase: CONPUDRAFT_135134.
8. Sirohydrochlorin => Siroheme. Siroheme + 2 H+ <=> Fe2+ + Sirohydrochlorin (R02864, EC 4.99.1.4). Catalysed by precorrin-2 dehydrogenase / sirohydrochlorin ferrochelatase: CONPUDRAFT_135134.

Ascorbate biosynthesis, animals, glucose-1P => ascorbate (module M00129, partly present):
1. D-Glucose 1-phosphate => UDP-glucose. UTP + D-Glucose 1-phosphate <=> Diphosphate + UDP-glucose (R00289, EC 2.7.7.9). Catalysed by UTP--glucose-1-phosphate uridylyltransferase: CONPUDRAFT_82719.
2. UDP-glucose => UDP-glucuronate. UDP-glucose + H2O + 2 NAD+ <=> UDP-glucuronate + 2 NADH + 2 H+ (R00286, EC 1.1.1.22). Catalysed by UDPglucose 6-dehydrogenase: CONPUDRAFT_83178.
3. UDP-glucuronate => beta-D-Glucuronoside. Reaction R01383. No gene is listed for this step.
4. beta-D-Glucuronoside => D-Glucuronate. Reaction R01478. No gene is listed for this step.
5. D-Glucuronate => L-Gulonate. Reaction R01481. No gene is listed for this step.
6. L-Gulonate => L-Gulono-1,4-lactone. L-Gulono-1,4-lactone + H2O <=> L-Gulonate (R02933, EC 3.1.1.17). Catalysed by gluconolactonase: CONPUDRAFT_159165, CONPUDRAFT_159166.
7. L-Gulono-1,4-lactone => Ascorbate. L-Gulono-1,4-lactone + Oxygen <=> L-xylo-Hexulonolactone + Hydrogen peroxide (R03184, EC 1.1.3.8). Catalysed by L-gulonolactone oxidase: CONPUDRAFT_139415. Then: Ascorbate <=> L-xylo-Hexulonolactone (R00647). Non-enzymatic. Alternatively: L-Gulono-1,4-lactone + Oxygen <=> Ascorbate + Hydrogen peroxide (R10053, EC 1.1.3.8). Catalysed by L-gulonolactone oxidase: CONPUDRAFT_139415.

Pantothenate biosynthesis, valine/L-aspartate => pantothenate (module M00119, partly present):
1. L-Valine <=> 3-Methyl-2-oxobutanoic acid. L-Valine + 2-Oxoglutarate <=> 3-Methyl-2-oxobutanoic acid + L-Glutamate (R01214, EC 2.6.1.42). Catalysed by branched-chain amino acid aminotransferase: CONPUDRAFT_133694, CONPUDRAFT_95052.
2. 3-Methyl-2-oxobutanoic acid => 2-Dehydropantoate. 5,10-Methylenetetrahydrofolate + 3-Methyl-2-oxobutanoic acid + H2O <=> Tetrahydrofolate + 2-Dehydropantoate (R01226, EC 2.1.2.11). Catalysed by 3-methyl-2-oxobutanoate hydroxymethyltransferase: CONPUDRAFT_105621, CONPUDRAFT_93346.
3. 2-Dehydropantoate => (R)-Pantoate. (R)-Pantoate + NADP+ <=> 2-Dehydropantoate + NADPH + H+ (R02472, EC 1.1.1.169). Catalysed by 2-dehydropantoate 2-reductase: CONPUDRAFT_106519, CONPUDRAFT_86946.
4. New starting compound: L-Aspartate => beta-Alanine. Reaction R00489. No gene is listed for this step.
5. (R)-Pantoate + beta-Alanine => Pantothenate. ATP + (R)-Pantoate + beta-Alanine <=> AMP + Diphosphate + Pantothenate (R02473, EC 6.3.2.1). Catalysed by pantoate--beta-alanine ligase: CONPUDRAFT_82742, CONPUDRAFT_85415.

Molybdenum cofactor biosynthesis, GTP => molybdenum cofactor (module M00880, partly present):
1. GTP => (8S)-3',8-Cyclo-7,8-dihydroguanosine 5'-triphosphate. Reaction R09394. No gene is listed for this step.
2. (8S)-3',8-Cyclo-7,8-dihydroguanosine 5'-triphosphate => Precursor Z. Reaction R11372. No gene is listed for this step.
3. Precursor Z => Molybdopterin. Precursor Z + 2 Thiocarboxy-[sulfur-carrier protein] <=> Molybdopterin + 2 Sulfur-carrier protein (R09395, EC 2.8.1.12). Catalysed by molybdopterin synthase catalytic subunit: CONPUDRAFT_46788.
4. Molybdopterin => Adenylated molybdopterin. ATP + Molybdopterin <=> Diphosphate + Adenylated molybdopterin (R09726, EC 2.7.7.75). Catalysed by gephyrin: CONPUDRAFT_84906.
5. Adenylated molybdopterin => Molybdoenzyme molybdenum cofactor. Adenylated molybdopterin + Molybdate <=> Molybdoenzyme molybdenum cofactor + AMP + H2O (R09735, EC 2.10.1.1). Catalysed by gephyrin: CONPUDRAFT_84906.

Glutathione biosynthesis, glutamate => glutathione (module M00118, partly present):
1. L-Glutamate => gamma-L-Glutamyl-L-cysteine. ATP + L-Glutamate + L-Cysteine <=> ADP + Orthophosphate + gamma-L-Glutamyl-L-cysteine (R00894, EC 6.3.2.2). Catalysed by glutamate---cysteine ligase catalytic subunit: CONPUDRAFT_101628.
2. gamma-L-Glutamyl-L-cysteine => Glutathione. ATP + gamma-L-Glutamyl-L-cysteine + Glycine <=> ADP + Orthophosphate + Glutathione (R00497, EC 6.3.2.3). Catalysed by glutathione synthase: CONPUDRAFT_104990.

Further reactions:
  L-Glutamate => L-Glutamyl-tRNA(Glu). tRNA(Glu) + L-Glutamate + ATP <=> L-Glutamyl-tRNA(Glu) + Diphosphate + AMP (R05578, EC 6.1.1.17). Catalysed by glutamyl-tRNA synthetase: CONPUDRAFT_114149, CONPUDRAFT_117132.
  3-Ketoglutaryl-[acp] methyl ester => 3-Hydroxyglutaryl-[acp] methyl ester. 3-Ketoglutaryl-[acp] methyl ester + NADPH + H+ <=> 3-Hydroxyglutaryl-[acp] methyl ester + NADP+ (R10116, EC 1.1.1.100). Catalysed by 3-oxoacyl-[acyl-carrier protein] reductase: CONPUDRAFT_140781.
  3-Ketopimeloyl-[acp] methyl ester => 3-Hydroxypimeloyl-[acp] methyl ester. 3-Ketopimeloyl-[acp] methyl ester + NADPH + H+ <=> 3-Hydroxypimeloyl-[acp] methyl ester + NADP+ (R10120, EC 1.1.1.100). Catalysed by 3-oxoacyl-[acyl-carrier protein] reductase: CONPUDRAFT_140781.
  4-Amino-2-methyl-5-(phosphooxymethyl)pyrimidine => 4-Amino-5-hydroxymethyl-2-methylpyrimidine diphosphate. ATP + 4-Amino-2-methyl-5-(phosphooxymethyl)pyrimidine <=> ADP + 4-Amino-5-hydroxymethyl-2-methylpyrimidine diphosphate (R04509, EC 2.7.4.7). Catalysed by hydroxymethylpyrimidine/phosphomethylpyrimidine kinase / thiaminase: CONPUDRAFT_118575.
  4-Amino-5-hydroxymethyl-2-methylpyrimidine diphosphate + 2-(2-Carboxy-4-methylthiazol-5-yl)ethyl phosphate => Thiamin monophosphate. 4-Amino-5-hydroxymethyl-2-methylpyrimidine diphosphate + 2-(2-Carboxy-4-methylthiazol-5-yl)ethyl phosphate <=> Thiamin monophosphate + Diphosphate + CO2 (R10712, EC 2.5.1.3). Catalysed by thiamine-phosphate diphosphorylase / hydroxyethylthiazole kinase: CONPUDRAFT_136170.
  5-Methoxy-2-methyl-3-(all-trans-polyprenyl)benzene-1,4-diol => 3-Demethylubiquinol. 5-Methoxy-2-methyl-3-(all-trans-polyprenyl)benzene-1,4-diol + Reduced acceptor + Oxygen <=> 3-Demethylubiquinol + Acceptor + H2O (R12067, EC 1.14.99.60). Catalysed by 3-demethoxyubiquinol 3-hydroxylase: CONPUDRAFT_79938.
  D-Fructose 6-phosphate => D-Mannose 6-phosphate. D-Mannose 6-phosphate <=> D-Fructose 6-phosphate (R00772, EC 5.3.1.8). Catalysed by mannose-6-phosphate isomerase: CONPUDRAFT_133260, CONPUDRAFT_164271.
  D-Mannose 6-phosphate <=> D-Mannose 1-phosphate (R01818, EC 5.4.2.8). Catalysed by phosphomannomutase: CONPUDRAFT_107374, CONPUDRAFT_99843.
  7,8-Dihydroneopterin => 6-(Hydroxymethyl)-7,8-dihydropterin. 7,8-Dihydroneopterin <=> Glycolaldehyde + 6-(Hydroxymethyl)-7,8-dihydropterin (R03504, EC 4.1.2.25). Catalysed by dihydroneopterin aldolase / 2-amino-4-hydroxy-6-hydroxymethyldihydropteridine diphosphokinase / dihydropteroate synthase: CONPUDRAFT_166442.
  6-(Hydroxymethyl)-7,8-dihydropterin => Dihydropteroate. 6-(Hydroxymethyl)-7,8-dihydropterin + 4-Aminobenzoate <=> Dihydropteroate + H2O (R03066, EC 2.5.1.15). Catalysed by dihydroneopterin aldolase / 2-amino-4-hydroxy-6-hydroxymethyldihydropteridine diphosphokinase / dihydropteroate synthase: CONPUDRAFT_166442.
  6-Hydroxymethyl-7,8-dihydropterin diphosphate => Dihydropteroate. 6-Hydroxymethyl-7,8-dihydropterin diphosphate + 4-Aminobenzoate <=> Diphosphate + Dihydropteroate (R03067, EC 2.5.1.15). Catalysed by dihydroneopterin aldolase / 2-amino-4-hydroxy-6-hydroxymethyldihydropteridine diphosphokinase / dihydropteroate synthase: CONPUDRAFT_166442.
  Dihydropteroate => Dihydrofolate. ATP + Dihydropteroate + L-Glutamate <=> ADP + Orthophosphate + Dihydrofolate (R02237, EC 6.3.2.12, 6.3.2.17). Catalysed by folylpolyglutamate synthase: CONPUDRAFT_103345; dihydrofolate synthase: CONPUDRAFT_103921.
  Dihydrofolate <=> Tetrahydrofolate. Tetrahydrofolate + NAD+ <=> Dihydrofolate + NADH + H+ (R00936, EC 1.5.1.3). Catalysed by dihydrofolate reductase: CONPUDRAFT_95552.
  Dihydrofolate <=> Tetrahydrofolate. Tetrahydrofolate + NADP+ <=> Dihydrofolate + NADPH + H+ (R00939, EC 1.5.1.3). Catalysed by dihydrofolate reductase: CONPUDRAFT_95552.
  2-Oxo-3-hydroxy-4-phosphobutanoate <=> O-Phospho-4-hydroxy-L-threonine. O-Phospho-4-hydroxy-L-threonine + 2-Oxoglutarate <=> 2-Oxo-3-hydroxy-4-phosphobutanoate + L-Glutamate (R05085, EC 2.6.1.52). Catalysed by phosphoserine aminotransferase: CONPUDRAFT_117500.
  Pyridoxine phosphate => Pyridoxal phosphate. Pyridoxine phosphate + Oxygen <=> Hydrogen peroxide + Pyridoxal phosphate (R00278, EC 1.4.3.5). Catalysed by pyridoxamine 5'-phosphate oxidase: CONPUDRAFT_79395.
  Glycine + NAD+ => ADP-5-ethyl-4-methylthiazole-2-carboxylate. NAD+ + Glycine + [Protein]-L-cysteine <=> ADP-5-ethyl-4-methylthiazole-2-carboxylate + Nicotinamide + [Protein]-dehydroalanine + 3 H2O (R10685, EC 2.4.2.60). Catalysed by cysteine-dependent adenosine diphosphate thiazole synthase: CONPUDRAFT_104209.
  3-Aminopropanal => beta-Alanine. 3-Aminopropanal + NAD+ + H2O <=> beta-Alanine + NADH + H+ (R00904, EC 1.2.1.3). Catalysed by aldehyde dehydrogenase (NAD+): CONPUDRAFT_112026, CONPUDRAFT_130377, CONPUDRAFT_61169, CONPUDRAFT_67148, CONPUDRAFT_81879, CONPUDRAFT_83133, CONPUDRAFT_83137, CONPUDRAFT_84755, CONPUDRAFT_85182, CONPUDRAFT_85744.
  8-Amino-7-(carboxyamino)nonanoate => Dethiobiotin. 8-Amino-7-(carboxyamino)nonanoate + ATP <=> Dethiobiotin + ADP + Orthophosphate (R12934, EC 6.3.3.3). Catalysed by bifunctional dethiobiotin synthetase / spermidine---8-amino-7-oxononanoate transaminase: CONPUDRAFT_100025.
  [Lipoyl-carrier protein E2]-N6-octanoyl-L-lysine => Enzyme N6-(dihydrolipoyl)lysine. [Lipoyl-carrier protein E2]-N6-octanoyl-L-lysine + [Fe-S] cluster scaffold protein carrying a [4Fe-4S]2+ cluster + 2 S-Adenosyl-L-methionine + 2 Reduced [2Fe-2S] ferredoxin + 8 H+ <=> Enzyme N6-(dihydrolipoyl)lysine + [Fe-S] cluster scaffold protein + 2 Hydrogen sulfide + 4 Fe2+ + 2 L-Methionine + 2 5'-Deoxyadenosine + 2 Oxidized [2Fe-2S] ferredoxin (R12423, EC 2.8.1.8). Catalysed by lipoyl synthase: CONPUDRAFT_95253.
  D-Ribose 5-phosphate + D-Glyceraldehyde 3-phosphate + L-Glutamine => Pyridoxal phosphate. D-Ribose 5-phosphate + D-Glyceraldehyde 3-phosphate + L-Glutamine <=> Pyridoxal phosphate + L-Glutamate + 3 H2O + Orthophosphate (R10089, EC 4.3.3.6). Catalysed by pyridoxal 5'-phosphate synthase pdxS subunit: CONPUDRAFT_80008.
  Chorismate => 4-Amino-4-deoxychorismate. Chorismate + L-Glutamine <=> 4-Amino-4-deoxychorismate + L-Glutamate (R01716, EC 2.6.1.85). Catalysed by para-aminobenzoate synthetase: CONPUDRAFT_44329.
  Phylloquinone => Phylloquinol. Phylloquinone + NADH + H+ <=> Phylloquinol + NAD+ (R03816, EC 1.6.5.2). Catalysed by NAD(P)H dehydrogenase (quinone): CONPUDRAFT_129720, CONPUDRAFT_168357.
  Heme => Heme O. Heme + H2O + trans,trans-Farnesyl diphosphate <=> Heme O + Diphosphate (R07411, EC 2.5.1.141). Catalysed by heme o synthase: CONPUDRAFT_99972.
  Heme O => Heme A. Heme O + H2O + 2 Acceptor <=> Heme A + 2 Reduced acceptor (R07412, EC 1.17.99.9). Catalysed by heme a synthase: CONPUDRAFT_81963.
  GTP => 7,8-Dihydroneopterin 3'-triphosphate. GTP + H2O <=> 7,8-Dihydroneopterin 3'-triphosphate + Formate (R00424, EC 3.5.4.16). Catalysed by GTP cyclohydrolase IA: CONPUDRAFT_89910.
  4-Methyl-5-(2-phosphooxyethyl)thiazole + 4-Amino-5-hydroxymethyl-2-methylpyrimidine diphosphate => Thiamin monophosphate. 4-Amino-5-hydroxymethyl-2-methylpyrimidine diphosphate + 4-Methyl-5-(2-phosphooxyethyl)thiazole <=> Diphosphate + Thiamin monophosphate (R03223, EC 2.5.1.3). Catalysed by thiamine-phosphate diphosphorylase / hydroxyethylthiazole kinase: CONPUDRAFT_136170.
  Menaquinone => Menaquinol. Menaquinone + H+ + NADH <=> Menaquinol + NAD+ (R02964, EC 1.6.5.2). Catalysed by NAD(P)H dehydrogenase (quinone): CONPUDRAFT_129720, CONPUDRAFT_168357.
  NAD+ => NADP+. ATP + NAD+ <=> ADP + NADP+ (R00104, EC 2.7.1.23). Catalysed by NAD+ kinase: CONPUDRAFT_81039.
  6-Hydroxymethyl-7,8-dihydropterin diphosphate => N-[(7,8-Dihydropterin-6-yl)methyl]-4-(beta-D-ribofuranosyl)aniline 5'-phosphate. 6-Hydroxymethyl-7,8-dihydropterin diphosphate + 4-(beta-D-Ribofuranosyl)aniline 5'-phosphate <=> N-[(7,8-Dihydropterin-6-yl)methyl]-4-(beta-D-ribofuranosyl)aniline 5'-phosphate + Diphosphate (R10339, EC 2.5.1.105). Catalysed by 7,8-dihydropterin-6-yl-methyl-4-(beta-D-ribofuranosyl)aminobenzene 5'-phosphate synthase: CONPUDRAFT_71505.
  Dihydrofolate <=> Folate. Dihydrofolate + NAD+ <=> Folate + NADH + H+ (R02235, EC 1.5.1.3). Catalysed by dihydrofolate reductase: CONPUDRAFT_95552.
  Folate => Tetrahydrofolate. Tetrahydrofolate + 2 NAD+ <=> Folate + 2 NADH + 2 H+ (R00937, EC 1.5.1.3). Catalysed by dihydrofolate reductase: CONPUDRAFT_95552.
  Tetrahydrofolate <=> THF-L-glutamate. ATP + Tetrahydrofolate + L-Glutamate <=> ADP + Orthophosphate + THF-L-glutamate (R00942, EC 6.3.2.17). Catalysed by folylpolyglutamate synthase: CONPUDRAFT_103345.
  Folate => Tetrahydrofolate. Tetrahydrofolate + 2 NADP+ <=> Folate + 2 NADPH + 2 H+ (R00940, EC 1.5.1.3). Catalysed by dihydrofolate reductase: CONPUDRAFT_95552.
  Dihydrofolate <=> Folate. Dihydrofolate + NADP+ <=> Folate + NADPH + H+ (R02236, EC 1.5.1.3). Catalysed by dihydrofolate reductase: CONPUDRAFT_95552.
  Thiamine => 5-(2-Hydroxyethyl)-4-methylthiazole + 4-Amino-5-hydroxymethyl-2-methylpyrimidine. Thiamine + H2O <=> 4-Amino-5-hydroxymethyl-2-methylpyrimidine + 5-(2-Hydroxyethyl)-4-methylthiazole + H+ (R02133, EC 3.5.99.2). Catalysed by hydroxymethylpyrimidine/phosphomethylpyrimidine kinase / thiaminase: CONPUDRAFT_118575.
  4-Amino-5-hydroxymethyl-2-methylpyrimidine => 4-Amino-2-methyl-5-(phosphooxymethyl)pyrimidine. ATP + 4-Amino-5-hydroxymethyl-2-methylpyrimidine <=> ADP + 4-Amino-2-methyl-5-(phosphooxymethyl)pyrimidine (R03471, EC 2.7.1.49). Catalysed by hydroxymethylpyrimidine/phosphomethylpyrimidine kinase / thiaminase: CONPUDRAFT_118575.
  5-(2-Hydroxyethyl)-4-methylthiazole => 4-Methyl-5-(2-phosphooxyethyl)thiazole. ATP + 5-(2-Hydroxyethyl)-4-methylthiazole <=> ADP + 4-Methyl-5-(2-phosphooxyethyl)thiazole (R04448, EC 2.7.1.50). Catalysed by thiamine-phosphate diphosphorylase / hydroxyethylthiazole kinase: CONPUDRAFT_136170.
  Enzyme N6-(dihydrolipoyl)lysine <=> Enzyme N6-(lipoyl)lysine. Enzyme N6-(dihydrolipoyl)lysine + NAD+ <=> Enzyme N6-(lipoyl)lysine + NADH + H+ (R07618, EC 1.8.1.4). Catalysed by dihydrolipoyl dehydrogenase: CONPUDRAFT_93349.
  Pyridoxal <=> Pyridoxal phosphate. Pyridoxal phosphate + H2O <=> Pyridoxal + Orthophosphate (R00173, EC 3.1.3.74). Catalysed by pyridoxal phosphate phosphatase PHOSPHO2: CONPUDRAFT_52882.
  Pyridoxal <=> Pyridoxal phosphate. ATP + Pyridoxal <=> ADP + Pyridoxal phosphate (R00174, EC 2.7.1.35). Catalysed by pyridoxine kinase: CONPUDRAFT_147310.
  L-Methionine => S-Adenosyl-L-methionine. Orthophosphate + Diphosphate + S-Adenosyl-L-methionine <=> ATP + L-Methionine + H2O (R00177, EC 2.5.1.6). Catalysed by S-adenosylmethionine synthetase: CONPUDRAFT_138746, CONPUDRAFT_49170.
  Nicotinate => Nicotinate D-ribonucleotide. Nicotinate D-ribonucleotide + Diphosphate + ADP + Orthophosphate <=> Nicotinate + 5-Phospho-alpha-D-ribose 1-diphosphate + ATP + H2O + H+ (R01724, EC 6.3.4.21). Catalysed by nicotinate phosphoribosyltransferase: CONPUDRAFT_50654.
  Pyridoxine <=> Pyridoxine phosphate. ATP + Pyridoxine <=> ADP + Pyridoxine phosphate (R01909, EC 2.7.1.35). Catalysed by pyridoxine kinase: CONPUDRAFT_147310.
  Pyridoxine <=> Pyridoxine phosphate. Pyridoxine + Orthophosphate <=> Pyridoxine phosphate + H2O (R01911, EC 3.1.3.74). Catalysed by pyridoxal phosphate phosphatase PHOSPHO2: CONPUDRAFT_52882.
  L-Cysteine => [Enzyme]-S-sulfanylcysteine. [Enzyme]-cysteine + L-Cysteine <=> [Enzyme]-S-sulfanylcysteine + L-Alanine (R07460, EC 2.8.1.7). Catalysed by cysteine desulfurase: CONPUDRAFT_47262.
  Octanoic acid => [Lipoyl-carrier protein E2]-N6-octanoyl-L-lysine. ATP + Octanoic acid + Lipoyl-carrier protein E2 <=> [Lipoyl-carrier protein E2]-N6-octanoyl-L-lysine + AMP + Diphosphate (R12429, EC 6.3.1.20). Catalysed by lipoate---protein ligase: CONPUDRAFT_64138.
  7,8-Dihydrobiopterin => Tetrahydrobiopterin. Tetrahydrobiopterin + NADP+ <=> 7,8-Dihydrobiopterin + NADPH + H+ (R11765, EC 1.5.1.3). Catalysed by dihydrofolate reductase: CONPUDRAFT_95552.
  THF-polyglutamate <=> THF-polyglutamate. ATP + THF-polyglutamate(n) + L-Glutamate <=> ADP + Orthophosphate + THF-polyglutamate(n+1) (R04241, EC 6.3.2.17). Catalysed by folylpolyglutamate synthase: CONPUDRAFT_103345.

Modules complete in this genome:
  Adenine ribonucleotide biosynthesis, IMP => ADP,ATP (M00049)
  De novo pyrimidine biosynthesis, glutamine (+ PRPP) => UMP (M00051)
  Pyrimidine ribonucleotide biosynthesis, UMP => UDP/UTP,CDP/CTP (M00052)
  C1-unit interconversion, eukaryotes (M00141)
  Coenzyme A biosynthesis, pantothenate => CoA (M00120)
  Biotin biosynthesis, pimeloyl-ACP/CoA => biotin (M00123)
  Heme biosynthesis, animals and fungi, glycine => heme (M00868)
  Lipoic acid biosynthesis, eukaryotes, octanoyl-ACP => dihydrolipoyl-H (M00882)
